# Tryptophan metabolism - Cutibacterium acnes TypeIA2 P.acn17
KEGG pathway pav00380
Organism: Cutibacterium acnes TypeIA2 P.acn17 (Prokaryotes > Bacteria > Actinomycetota > Cutibacterium)
Derived from the reference map by orthology, which does not show that the pathway is active here.
Only part of this genome's gene assignments is listed here.
Class: Metabolism > Amino acid metabolism

Reactions
- L-Tryptophan => Indole. L-Tryptophan + H2O <=> Indole + Pyruvate + Ammonia (R00673, EC 4.1.99.1). Catalysed by tryptophanase: tnaA (TIA2EST22_05315).
- 3-Hydroxyanthranilate => Cinnavalininate. 2 3-Hydroxyanthranilate + 4 Oxygen <=> Cinnavalininate + 2 Superoxide + 2 Hydrogen peroxide + 2 H+ (R02670, EC 1.11.1.6). Catalysed by catalase: TIA2EST22_00475.
- 3-Hydroxykynurenamine => 4,8-Dihydroxyquinoline. 3-Hydroxykynurenamine + Oxygen <=> 4,8-Dihydroxyquinoline + Ammonia + Hydrogen peroxide (R04907, EC 1.4.3.4). Catalysed by monoamine oxidase: TIA2EST22_01290.
- 2-Oxoadipate => Glutaryl-CoA. 2-Oxoadipate + CoA + NAD+ <=> Glutaryl-CoA + CO2 + NADH + H+ (R01933, EC 1.2.1.-). Catalysed by dihydrolipoyl dehydrogenase: TIA2EST22_06105.
- 5-Hydroxykynurenamine => 4,6-Dihydroxyquinoline. 5-Hydroxykynurenamine + H2O + Oxygen <=> 4,6-Dihydroxyquinoline + Ammonia + Hydrogen peroxide + H2O (R04908, EC 1.4.3.4). Catalysed by monoamine oxidase: TIA2EST22_01290.
- Serotonin => 5-Hydroxyindoleacetaldehyde. Serotonin + H2O + Oxygen <=> 5-Hydroxyindoleacetaldehyde + Ammonia + Hydrogen peroxide (R02908, EC 1.4.3.4). Catalysed by monoamine oxidase: TIA2EST22_01290.
- Tryptamine => Indole-3-acetaldehyde. Tryptamine + H2O + Oxygen <=> Indole-3-acetaldehyde + Ammonia + Hydrogen peroxide (R02173, EC 1.4.3.4). Catalysed by monoamine oxidase: TIA2EST22_01290.
